Nucleotide Salvage Pathway in an organism or community that the file does not name
Subsystem of iErom (maureencarey/paradigm), a genome-scale metabolic model of an organism or community that the file does not name. It holds 57 reactions and 5 genes.
The model file names no subsystems; reactions are grouped by the subsystem or pathway that their identifiers have in BiGG, VMH, KEGG or MetaCyc, so a group may be only a fragment of its pathway.

- Adenosine + ATP => ADP + AMP + H+ in the cytoplasm. Adenosine kinase (EC 2.7.1.74, 2.7.1.20), no gene assigned.
- Adenosine + Phosphate => Adenine + Alpha-D-Ribose 1-phosphate in the cytoplasm. Purine-nucleoside phosphorylase (Adenosine) (EC 2.4.2.1), no gene assigned.
- Inosine + Phosphate => Hypoxanthine + Alpha-D-Ribose 1-phosphate in the cytoplasm. Purine-nucleoside phosphorylase (Inosine) (EC 2.4.2.1, 2.4.2.15), no gene assigned.
- ADP + Glutaredoxin (reduced) => DADP + Glutaredoxin (oxidized) + H2O in the cytoplasm. Ribonucleoside-diphosphate reductase (ADP) (glutaredoxin), no gene assigned.
- ATP + DADP => ADP + DATP in the cytoplasm. Nucleoside-diphosphate kinase (ATP:dADP) (EC 2.7.4.6), no gene assigned.
- GDP + Glutaredoxin (reduced) => DGDP + Glutaredoxin (oxidized) + H2O in the cytoplasm. Ribonucleoside-diphosphate reductase (GDP) (glutaredoxin), no gene assigned.
- ATP + DGDP => ADP + DGTP in the cytoplasm. Nucleoside-diphosphate kinase (ATP:dGDP) (EC 2.7.4.6), no gene assigned.
- DGTP + H2O => Deoxyguanosine + Inorganic triphosphate in the cytoplasm. Nucleoside triphosphate tripolyhydrolase (EC 3.1.5.1), no gene assigned.
- Deoxyguanosine + Phosphate => 2-Deoxy-D-ribose 1-phosphate + Guanine in the cytoplasm. Purine-nucleoside phosphorylase (Deoxyguanosine) (EC 2.4.2.4, 2.4.2.1), no gene assigned.
- Guanine + H2O + H+ => Ammonium + Xanthine in the cytoplasm. Guanine deaminase (EC 3.5.4.3), no gene assigned.
- 5-Phospho-alpha-D-ribose 1-diphosphate + Xanthine => Diphosphate + Xanthosine 5'-phosphate in the cytoplasm. Xanthine phosphoribosyltransferase (EC 2.4.2.8, 2.4.2.22), encoded by EROM_040050.
- H2O + NAD+ + Xanthine => H+ + NADH + Urate in the cytoplasm. Xanthine dehydrogenase (EC 1.17.1.4), no gene assigned.
- Glutaredoxin (reduced) + UDP => DUDP + Glutaredoxin (oxidized) + H2O in the cytoplasm. Ribonucleoside-diphosphate reductase (UDP) (glutaredoxin), no gene assigned.
- ATP + DUDP => ADP + DUTP in the cytoplasm. Nucleoside-diphosphate kinase (ATP:dUDP) (EC 2.7.4.6), no gene assigned.
- DUTP + H2O => DUMP + H+ + Diphosphate in the cytoplasm. DUTP diphosphatase (EC 3.6.1.-, 3.6.1.9, 3.6.1.23), no gene assigned.
- ATP + DUMP => ADP + DUDP in the cytoplasm. Uridylate kinase (dUMP) (EC 2.7.4.13, 2.7.4.9, 2.7.4.4), no gene assigned.
- DUMP + 5,10-Methylenetetrahydrofolate => 7,8-Dihydrofolate + DTMP in the cytoplasm. Thymidylate synthase (EC 2.1.1.45), no gene assigned.
- ATP + DTMP => ADP + DTDP in the cytoplasm. DTMP kinase (EC 2.7.4.13, 2.7.4.9, 2.7.4.12), no gene assigned.
- ATP + DTDP => ADP + DTTP in the cytoplasm. Nucleoside-diphosphate kinase (ATP:dTDP) (EC 2.7.4.6), no gene assigned.
- DTTP + H2O => DTMP + H+ + Diphosphate in the cytoplasm. Nucleoside triphosphate pyrophosphorylase (dttp) (EC 3.6.1.19, 3.6.1.9), encoded by EROM_041170 or EROM_050880.
- Phosphate + Thymidine => 2-Deoxy-D-ribose 1-phosphate + Thymine in the cytoplasm. Thymidine phosphorylase (EC 2.4.2.4, 2.4.2.2), no gene assigned.
- ATP + DAMP => ADP + DADP in the cytoplasm. Deoxyadenylate kinase (EC 2.7.4.13, 2.7.4.11, 2.7.4.3), no gene assigned.
- Deoxyuridine + Phosphate => 2-Deoxy-D-ribose 1-phosphate + Uracil in the cytoplasm. Deoxyuridine phosphorylase (EC 2.4.2.3, 2.4.2.1, 2.4.2.2, 2.4.2.4), no gene assigned.
- GTP + H2O => GDP + H+ + Phosphate in the cytoplasm. Nucleoside-triphosphatase (GTP) (EC 3.6.5.3, 3.6.1.5, 3.6.5.4, 3.6.5.1, 3.6.5.5, 3.6.5.2, 3.6.5.6, 3.6.1.15), no gene assigned.
- Deoxyadenosine + Phosphate => 2-Deoxy-D-ribose 1-phosphate + Adenine in the cytoplasm. Purine-nucleoside phosphorylase (Deoxyadenosine) (EC 2.4.2.1), no gene assigned.
- Deoxyinosine + Phosphate => 2-Deoxy-D-ribose 1-phosphate + Hypoxanthine in the cytoplasm. Purine-nucleoside phosphorylase (Deoxyinosine) (EC 2.4.2.4, 2.4.2.1), no gene assigned.
- ATP + Uridine => ADP + H+ + UMP in the cytoplasm. Uridine kinase  ATPUridine (EC 2.7.1.48, 2.7.1.213), no gene assigned.
- ATP + UMP => ADP + UDP in the cytoplasm. UMP kinase (EC 2.7.4.4, 2.7.4.22, 2.7.4.14), no gene assigned.
- AMP + GTP => ADP + GDP in the cytoplasm. Adentylate kinase (GTP) (EC 2.7.4.10, 2.7.4.4), no gene assigned.
- 2 ATP + H+ => P1,P4-Bis(5'-adenosyl) tetraphosphate + Diphosphate in the cytoplasm. Ap4A synthetase (EC 2.7.7), no gene assigned.
- Cytosine + H2O + H+ => Ammonium + Uracil in the cytoplasm. Cytosine deaminase (EC 3.5.4.1), no gene assigned.
- ATP + DGMP => ADP + DGDP in the cytoplasm. Deoxyguanylate kinase (dGMP:ATP) (EC 2.7.4.13, 2.7.4.8, 2.7.4.12), no gene assigned.
- H+ + Malonate semialdehyde + NADPH => 3-Hydroxypropanoate + NADP+ in the cytoplasm. Malonic semialdehyde reductase (EC 1.1.1.-, 1.1.1.298), no gene assigned.
- ATP + GDP => ADP + GTP in the cytoplasm. Nucleoside-diphosphate kinase (ATP:GDP) (EC 2.7.4.6), no gene assigned.
- ATP + UDP => ADP + UTP in the cytoplasm. Nucleoside-diphosphate kinase (ATP:UDP) (EC 2.7.4.6), no gene assigned.
- Guanosine + Phosphate => Guanine + Alpha-D-Ribose 1-phosphate in the cytoplasm. Purine-nucleoside phosphorylase (Guanosine) (EC 2.4.2.1, 2.4.2.15), no gene assigned.
- GDP + Reduced thioredoxin => DGDP + H2O + Oxidized thioredoxin in the cytoplasm. Ribonucleoside-diphosphate reductase (GDP) (EC 1.17.4.1), no gene assigned.
- GDP + H2O => GMP + H+ + Phosphate in the cytoplasm. Nucleoside diphosphatase  GDP (EC 3.6.1.6, 3.6.1.5, 3.6.1.42), no gene assigned.
- ATP + GMP => ADP + GDP in the cytoplasm. Guanylate kinase (GMP:ATP) (EC 2.7.4.8), no gene assigned.
- AMP + ATP => 2 ADP in the cytoplasm. Adenylate kinase (EC 2.7.4.3), no gene assigned.
- AMP + ITP => ADP + IDP in the cytoplasm. Adentylate kinase (ITP), no gene assigned.
- Cytidine + GTP => CMP + GDP + H+ in the cytoplasm. Cytidine kinase (GTP) (EC 2.7.1.48, 2.7.1.213), no gene assigned.
- ATP + CMP => ADP + CDP in the cytoplasm. Cytidylate kinase (CMP) (EC 2.7.4.25, 2.7.4.14), no gene assigned.
- ATP + CDP => ADP + CTP in the cytoplasm. Nucleoside-diphosphate kinase (ATP:CDP) (EC 2.7.4.6), no gene assigned.
- CTP + H2O => CDP + H+ + Phosphate in the cytoplasm. Nucleoside-triphosphatase (CTP) (EC 3.6.1.5, 3.6.1.15), no gene assigned.
- CDP + Reduced thioredoxin => DCDP + H2O + Oxidized thioredoxin in the cytoplasm. Ribonucleoside-diphosphate reductase (CDP) (EC 1.17.4.1), no gene assigned.
- ATP + DCDP => ADP + DCTP in the cytoplasm. Nucleoside-diphosphate kinase (ATP:dCDP) (EC 2.7.4.6), no gene assigned.
- CDP + Glutaredoxin (reduced) => DCDP + Glutaredoxin (oxidized) + H2O in the cytoplasm. Ribonucleoside-diphosphate reductase (CDP) (glutaredoxin), no gene assigned.
- CDP + H2O => CMP + H+ + Phosphate in the cytoplasm. CDP phosphohydrolase (EC 3.6.1.6, 3.6.1.5), no gene assigned.
- ATP + DCMP => ADP + DCDP in the cytoplasm. Cytidylate kinase (dCMP) (EC 2.7.4.13, 2.7.4.25, 2.7.4.14), no gene assigned.
- Phosphate + Xanthosine => Alpha-D-Ribose 1-phosphate + Xanthine in the cytoplasm. Purine-nucleoside phosphorylase (Xanthosine) (EC 2.4.2.1, 2.4.2.-), no gene assigned.
- ADP + Reduced thioredoxin => DADP + H2O + Oxidized thioredoxin in the cytoplasm. Ribonucleoside-diphosphate reductase (ADP) (EC 1.17.4.1), no gene assigned.
- Reduced thioredoxin + UDP => DUDP + H2O + Oxidized thioredoxin in the cytoplasm. Ribonucleoside-diphosphate reductase (UDP) (EC 1.17.4.1), no gene assigned.
- GTP + Uridine => GDP + H+ + UMP in the cytoplasm. Uridine kinase (GTP:Uridine) (EC 2.7.1.48), no gene assigned.
- ADP + H2O => AMP + H+ + Phosphate in the cytoplasm. Nucleoside diphosphatase  ADP (EC 3.6.1.5, 3.6.1.9, 3.1.3.2, 3.6.1.53, 3.6.1.15), no gene assigned.
- H2O + UDP => H+ + Phosphate + UMP in the cytoplasm. Nucleoside diphosphatase  UDP (EC 3.1.3.2, 3.6.1.6, 3.6.1.5, 3.6.1.9), no gene assigned.
- GTP => 3',5'-Cyclic GMP + Diphosphate in the cytoplasm. Guanylate cyclase (EC 4.6.1.1, 4.6.1.2), encoded by EROM_090470 or EROM_111040.